L-arginine biosynthesis I (via L-ornithine) in Ectocarpus
Subsystem of phaeogem Ectocarpus sp3 FEMALE, a genome-scale metabolic model of Ectocarpus. It holds 4 reactions and 13 genes.

- 2 ATP + L-glutamine + hydrogencarbonate + H2O -> L-glutamate + carbamoyl phosphate + 2 ADP + phosphate + 2 H+ in the cytosol. Carbon-dioxide:L-glutamine amido-ligase (ADP-forming,, encoded by (Ecto_sp3_F_contig2778_8296_1) or (Ecto_sp3_F_contig13786_2795_1) or (Ecto_sp3_F_contig8747_16925_1) or (Ecto_sp3_F_contig5931_13869_1) or (Ecto_sp3_F_contig1551_3838_1) or (Ecto_sp3_F_contig14025_2966_1) or (Ecto_sp3_F_contig769_15847_1).
- L-ornithine + carbamoyl phosphate <-> H+ + L-citrulline + phosphate in the cytosol. Carbamoyl-phosphate:L-ornithine carbamoyltransferase, encoded by (Ecto_sp3_F_contig2439_7356_1) or (Ecto_sp3_F_contig12714_2144_1).
- L-aspartate + L-citrulline + ATP -> H+ + L-arginino-succinate + diphosphate + AMP in the cytosol. L-Citrulline:L-aspartate ligase (AMP-forming), encoded by (Ecto_sp3_F_contig2264_6841_1 and Ecto_sp3_F_contig4467_11581_1) or (Ecto_sp3_F_contig2264_6841_1) or (Ecto_sp3_F_contig4467_11581_1).
- L-arginino-succinate <-> L-arginine + fumarate in the cytosol. N-(L-Argininosuccinate) arginie-lyase, encoded by (Ecto_sp3_F_contig15183_3632_1) or (Ecto_sp3_F_contig2983_8792_1) or (Ecto_sp3_F_contig2983_8792_1 and Ecto_sp3_F_contig15183_3632_1).

Genes: Ecto_sp3_F_contig15183_3632_1, Ecto_sp3_F_contig2983_8792_1, Ecto_sp3_F_contig2264_6841_1, Ecto_sp3_F_contig4467_11581_1, Ecto_sp3_F_contig2778_8296_1, Ecto_sp3_F_contig13786_2795_1, Ecto_sp3_F_contig8747_16925_1, Ecto_sp3_F_contig5931_13869_1, Ecto_sp3_F_contig1551_3838_1, Ecto_sp3_F_contig14025_2966_1, Ecto_sp3_F_contig769_15847_1, Ecto_sp3_F_contig2439_7356_1, Ecto_sp3_F_contig12714_2144_1